AGORA2 Staphylococcus epidermidis NIHLM021, a genome-scale metabolic model of Staphylococcus epidermidis NIHLM021: subsystems with one or two reactions

- 1-Hydroxy-2-naphthoate + 2 proton + Nicotinamide adenine dinucleotide - reduced + O2 -> 1,2-Naphthalenediol + Carbon dioxide + Water + Nicotinamide adenine dinucleotide in the cytosol. Salicylate hydroxylase (EC 1.14.13.1), encoded by HMPREF9982_RS08170.
- proton + Nicotinamide adenine dinucleotide - reduced + O2 + Salicylic acid, o-Hydroxybenzoic acid -> Catechol + Carbon dioxide + Water + Nicotinamide adenine dinucleotide in the cytosol. salicylate,NADH:oxygen oxidoreductase (1-hydroxylating, decarboxylating) (EC 1.14.13.1), encoded by HMPREF9982_RS08170.
Subsystem: Polycyclic aromatic hydrocarbon degradation

- 2-Hydroxymuconate <-> 4-Oxalocrotonate in the cytosol. 4-oxalocrotonate tautomerase (EC 5.3.2.6), encoded by HMPREF9982_RS04265.
- 2-Carboxy-2,5-dihydro-5-oxofuran-2-acetate + proton -> 5-Oxo-4,5-dihydrofuran-2-acetate + Carbon dioxide in the cytosol. 4-carboxymuconolactone decarboxylase (EC 4.1.1.44), encoded by trpC.
Subsystem: Benzoate degradation

- ATP + Dimethylallyl diphosphate + proton <-> Isopentenyladenosine-5-triphosphate + Diphosphate in the cytosol. 2-Isopentenyl-diphosphate:ATP delta2-isopentenyltransferase, encoded by WP_002500356.1 or HMPREF9982_RS01290.
- ADP + Dimethylallyl diphosphate + proton <-> Isopnetenyladenosine-5-diphosphate + Diphosphate in the cytosol. 2-Isopentenyl-diphosphate:ADP delta2-isopentenyltransferase, encoded by HMPREF9982_RS01290 or WP_002500356.1.
Subsystem: Zeatin biosynthesis

- 2-Oxocarboxylate + D-arginine <-> 5-Guanidino-2-oxopentanoate + D-Amino acid + proton in the cytosol. D-Arginine:2-oxoglutarate aminotransferase, encoded by dat.
- 2-Oxocarboxylate + D-ornithinium(1+) <-> 5-amino-2-oxopentanoic acid + D-Amino acid + proton in the cytosol. D-Ornithine:2-oxoglutarate aminotransferase, encoded by dat.
Subsystem: D-Arginine and D-ornithine metabolism

- (Hydroxymethylphenyl)succinyl-CoA + Nicotinamide adenine dinucleotide <-> Benzoylsuccinyl-CoA + proton + Nicotinamide adenine dinucleotide - reduced in the cytosol. (3S)-3-Hydroxyacyl-CoA:NAD+ oxidoreductase, encoded by EQW00_RS03020 or HMPREF9982_RS01455 or HMPREF9982_RS06895.
- 4-Methylmuconolactone <-> 3-Methylmuconolactone in the cytosol. 4-Carboxymethyl-4-methylbut-2-en-1,4-olide methylmutase, encoded by WP_001831735.1.
Subsystem: Toluene degradation

- 4-nitrophenyl phosphate(2-) + Water -> proton + hydrogenphosphate + 4-Hydroxynitrobenzene, p-Nitrophenol in the cytosol. 4-Nitrophenyl phosphate phosphohydrolase (EC 3.1.3.1, 3.1.3.2, 3.1.3.41), encoded by WP_002437984.1 or uptA or HMPREF9982_RS05730.
- Benzamide + Water -> benzoate + Ammonium in the cytosol. Acylamide aminohydrolase (EC 3.5.1.4), encoded by HMPREF9982_RS01935.
Subsystem: Aminobenzoate degradation

- Apigenin 7-O-beta-D-glucoside + UDP-apiose <-> Apigenin 7-O-[beta-D-apiosyl-(1->2)-beta-D-glucoside] + proton + UDP in the cytosol. UDP-apiose:apigenin 7-O-beta-D-glucoside 2-O-beta-D-apiofuranosyltransferase, encoded by HMPREF9982_RS03140.
- Water + Sucrose -> D-Fructose + D-glucose in the cytosol. sucrose hydrolyzing enzyme (EC 3.2.1.26), encoded by EQW00_RS06725.
Subsystem: Plant polysaccharide degradation

- 17-O-Acetylnorajmaline + Nicotinamide adenine dinucleotide phosphate <-> 1,2-Dihydrovomilenine + 2 proton + Nicotinamide adenine dinucleotide phosphate - reduced in the cytosol. 17-O-acetylnorajmaline:NADP+ oxidoreductase, encoded by WP_002438010.1.
Subsystem: Indole alkaloid biosynthesis

- Biuret + Water <-> Allophanate + Ammonium in the cytosol. biuret amidohydrolase, encoded by HMPREF9982_RS11110 or def or HMPREF9982_RS09800.
- Biuret + Water + proton <-> Carbon dioxide + Ammonium + Urea in the cytosol. Biuret amidohydrolase, encoded by HMPREF9982_RS11110 or HMPREF9982_RS09800 or def.
Subsystem: Atrazine degradation

- (3S)-Citryl-CoA <-> Acetyl-CoA + proton + Oxaloacetate in the cytosol. (3S)-citryl-CoA oxaloacetate-lyase (acetyl-CoA-forming), encoded by HMPREF9982_RS10595 or WP_002500048.1.
- 2-Oxobutanoate + Carbon dioxide <-> proton + Methyloxaloacetate in the cytosol. methyloxaloacetate carboxy-lyase (2-oxobutanoate-forming), encoded by mvaD or HMPREF9982_RS00685.
Subsystem: C5-branched dibasic acid metabolism

- 4 proton [cytosol] + 0.5 O2 [cytosol] + Ubiquinol-8 [cytosol] -> Water [cytosol] + 4 proton [extracellular space] + Ubiquinone-8 [cytosol]. Cytochrome Cbb3 oxidase (Ubiquinol) (EC 1.10.3.10), encoded by 979212.3.342_10.peg or 979212.3.343_9.peg or 979212.3.344_11.peg or 979212.3.345_12.peg.
- Water + Diphosphate -> proton + 2 hydrogenphosphate in the cytosol. Inorganic Diphosphatase (EC 3.6.1.1), encoded by HMPREF9982_RS03305 or EQW00_RS04710.
Subsystem: Oxidative phosphorylation

- 25(S)-trihydroxycoprostanoyl-CoA + Nicotinamide adenine dinucleotide <-> 3a,7a-Dihydroxy-5b-24-oxocholestanoyl-CoA + proton + Nicotinamide adenine dinucleotide - reduced in the cytosol. 3alpha,7alpha,24-trihydroxy-5beta-cholestanoyl-CoA oxidoreductase (NAD), encoded by HMPREF9982_RS06895 or EQW00_RS03020 or HMPREF9982_RS01455.
Subsystem: Steroid metabolism

- 2,3-Dimethylmalate <-> Propionate + Pyruvate in the cytosol. 2,3-Dimethylmalate pyruvate-lyase, encoded by menB.
Subsystem: Nicotine degradation

- L-Glutamyl-tRNA(Glu) + proton + Nicotinamide adenine dinucleotide phosphate - reduced -> L-Glutamate 1-semialdehyde + Nicotinamide adenine dinucleotide phosphate + tRNA (Glu) in the cytosol. glutamyl-tRNA reductase (EC 1.2.1.70), encoded by HMPREF9982_RS03015 or WP_002456468.1.
- ATP + L-glutamate + tRNA (Glu) -> AMP + L-Glutamyl-tRNA(Glu) + Diphosphate in the cytosol. Glutamyl-tRNA synthetase (EC 6.1.1.17), encoded by HMPREF9982_RS02800.
Subsystem: tRNA Charging

- Water + Nicotinamide adenine dinucleotide + trans-Citral <-> Geranic acid + 2 proton + Nicotinamide adenine dinucleotide - reduced in the cytosol. geranial:NAD+ oxidoreductase, encoded by HMPREF9982_RS04125 or EQW00_RS07295.
- 3-Hydroxy-5-methylhex-4-enoyl-CoA + Nicotinamide adenine dinucleotide <-> 5-Methyl-3-oxo-4-hexenoyl-CoA + proton + Nicotinamide adenine dinucleotide - reduced in the cytosol. 3-hydroxy-5-methylhex-4-enoyl-CoA:NAD+ oxidoreductase, encoded by HMPREF9982_RS06895 or EQW00_RS03020 or HMPREF9982_RS01455.
Subsystem: Geraniol degradation

- gibberellin A1(1-) + Water -> GA2 + D-Galactose in the cytosol. Beta-Galactosidase (EC 3.2.1.23), encoded by HMPREF9982_RS08815.
Subsystem: Glycosphingolipid metabolism

- 5(S)-HPETE(1-) + 2 Reduced glutathione -> 5(S)-HETE + Oxidized glutathione + Water in the cytosol. Glutathione Peroxidase (EC 1.11.1.9), encoded by WP_002438004.1 or WP_002500033.1.
Subsystem: Arachidonic acid metabolism

- proton + Nicotinamide adenine dinucleotide phosphate - reduced + O2 + (24S)-24-hydroxycholesterol -> Water + Nicotinamide adenine dinucleotide phosphate + (24S)-7alpha,24-dihydroxycholesterol in the cytosol. 24-Hydroxycholesterol 7Alpha-Hydroxylase (EC 1.14.13.99), encoded by HMPREF9982_RS02955.
- Nicotinamide adenine dinucleotide + 5beta-cholestane-3alpha,7alpha,26-triol <-> proton + Nicotinamide adenine dinucleotide - reduced + 3alpha,7alpha-dihydroxy-5beta-cholestan-26-al in the cytosol. Alcohol Dehydrogenase Bile Acid Biosynthesis, encoded by HMPREF9982_RS04305 or HMPREF9982_RS00750 or WP_002484496.1 or WP_001829310.1.
Subsystem: Bile acid synthesis

- Protein C-Terminal S-Farnesyl-L-Cysteine + S-Adenosyl-L-methionine -> Protein C-Terminal S-Farnesyl-L-Cysteine Methyl Ester + S-Adenosyl-L-homocysteine + proton in the cytosol. S-Adenosyl-L-Methionine:Protein-C-Terminal-S-Farnesyl-L-Cysteine O-Methyltransferase (EC 2.1.1.100), encoded by EQW00_RS06195.
Subsystem: Ubiquinone synthesis

- Water + Isochorismate -> 2,3-Dihydro-2,3-dihydroxybenzoate + Pyruvate in the cytosol. isochorismatase (EC 3.3.2.1), encoded by WP_001830406.1.
Subsystem: Biosynthesis of siderophore group nonribosomal peptides

- CTP + 3-Deoxy-D-manno-2-octulosonate -> CMP-3-deoxy-D-manno-octulosonate + Diphosphate in the cytosol. 3-deoxy-manno-octulosonate cytidylyltransferase (EC 2.7.7.38), encoded by HMPREF9982_RS11335 or EQW00_RS07940.
Subsystem: Lipopolysaccharide biosynthesis

- L-cysteate(1-) + proton -> Carbon dioxide + Taurine in the cytosol. 3-Sulfoalanine Carboxy-Lyase (EC 4.1.1.15, 4.1.1.29), encoded by HMPREF9982_RS01125.
- L-arginine + Taurine <-> Ornithine + Taurocyamine in the cytosol. L-arginine:taurine amidinotransferase, encoded by WP_002484454.1 or HMPREF9982_RS08995.
Subsystem: Taurine and hypotaurine metabolism

- Protein serine <-> [Protein]-D-serine in the cytosol. [Protein]-L-serine epimerase, encoded by HMPREF9982_RS10880 or racE.
- ATP + Protein histidine -> ADP + proton + Protein N-pros-phosphohistidine in the cytosol. ATP:protein-L-histidine N(pi)-phosphotransferase, encoded by HMPREF9982_RS04850 or EQW00_RS05755.
Subsystem: Histone phosphorylation

- cis-2-Methyl-5-isopropylhexa-2,5-dienal + Water + Nicotinamide adenine dinucleotide <-> cis-2-Methyl-5-isopropylhexa-2,5-dienoic acid + 2 proton + Nicotinamide adenine dinucleotide - reduced in the cytosol. cis-2-Methyl-5-isopropylhexa-2,5-dienal dehydrogenase, encoded by EQW00_RS07295 or HMPREF9982_RS04125.
- Water + Nicotinamide adenine dinucleotide + trans-2-Methyl-5-isopropylhexa-2,5-dienal <-> 2 proton + Nicotinamide adenine dinucleotide - reduced + trans-2-Methyl-5-isopropylhexa-2,5-dienoic acid in the cytosol. trans-2-Methyl-5-isopropylhexa-2,5-dienal dehydrogenase, encoded by EQW00_RS07295 or HMPREF9982_RS04125.
Subsystem: Limonene and pinene degradation

- Water + N-Methyl-2-oxoglutaramate <-> 2-Oxoglutarate + methylammonium in the cytosol. N-Methyl-2-oxoglutaramate methylamidohydrolase, encoded by EQW00_RS04045 or WP_002500197.1.
Subsystem: Primary amine metabolism

- Nicotinamide adenine dinucleotide - reduced + 2 Nitric oxide + 2 O2 -> proton + Nicotinamide adenine dinucleotide + 2 Nitrate in the cytosol. nitric oxide dioxygenase (EC 1.14.12.17), encoded by 979212.3.275_87.peg.
- Nicotinamide adenine dinucleotide phosphate - reduced + 2 Nitric oxide + 2 O2 -> proton + Nicotinamide adenine dinucleotide phosphate + 2 Nitrate in the cytosol. nitric oxide dioxygenase (EC 1.14.12.17), encoded by 979212.3.275_87.peg.
Subsystem: Nitrogen metabolism

- (Z)-Phenylacetaldehyde oxime <-> Benzyl cyanide + Water in the cytosol. (Z)-phenylacetaldehyde-oxime hydro-lyase, encoded by HMPREF9982_RS02280 or EQW00_RS07270 or alr or EQW00_RS03815.
Subsystem: Cyanoamino acid metabolism

- ATP + Lipoate <-> lipoyl-AMP(1-) + Diphosphate in the cytosol. RE1944 (EC 2.3.1.65), encoded by HMPREF9982_RS10280.
Subsystem: Lipoate metabolism

- S-Adenosyl-L-methionine + Phospholipid olefinic fatty acid <-> S-Adenosyl-L-homocysteine + proton + Phospholipid methylene fatty acid in the cytosol. S-Adenosyl-L-methionine:unsaturated-phospholipid methyltransferase, encoded by EQW00_RS06880 or HMPREF9982_RS07615.
Subsystem: Isoquinoline alkaloid biosynthesis

- ATP + Dephospho-CoA + proton <-> Adenine + 2-(5-triphosphoribosyl)-3-dephospho-CoA in the cytosol. triphosphoribosyl-dephospho-CoA synthase, encoded by HMPREF9982_RS11030 or HMPREF9982_RS02105 or upp.
- Water + Peptide-L-methionine + Oxidized thioredoxin <-> Peptide-L-methionine (R)-S-oxide + Reduced thioredoxin in the cytosol. Peptide-methionine thioredoxin-disulfide S-oxidoreductase, encoded by HMPREF9982_RS03935.
Subsystem: Others